Lysine/ Threonine Biosynthesis in Helicobacter pylori 26695
Subsystem of OptFlux repository model iIT341, a genome-scale metabolic model of Helicobacter pylori 26695. It holds 4 reactions and 4 genes.

1. homoserine dehydrogenase (NADPH) (HSDy), EC 1.1.1.3
   L-Homoserine + NADP+ <=> L-Aspartate 4-semialdehyde + H+ + NADPH  (cytosol)
   Genes: HP0822

2. homoserine kinase (HSK), EC 2.7.1.39
   ATP + L-Homoserine => ADP + H+ + O-Phospho-L-homoserine  (cytosol)
   Genes: HP1050

3. threonine synthase (THRS), EC 4.2.3.1
   H2O + O-Phospho-L-homoserine => Phosphate + L-Threonine  (cytosol)
   Genes: HP0098

4. tetrahydrodipicolinate succinylase (THDPS), EC 2.3.1.117
   H2O + Succinyl-CoA + 2,3,4,5-Tetrahydrodipicolinate => CoA + N-Succinyl-2-L-amino-6-oxoheptanedioate  (cytosol)
   Genes: HP0626